Valine, leucine and isoleucine biosynthesis in Gardnerella vaginalis
Subsystem of 2702.330 (emmamglass/Gardnerella_Pangenome), a genome-scale metabolic model of Gardnerella vaginalis. It holds 3 reactions and 3 genes.
The model file names no subsystems; reactions are grouped by the subsystem or pathway that their identifiers have in BiGG, VMH, KEGG or MetaCyc, so a group may be only a fragment of its pathway.
Identifiers like gvg:HMPREF0421_20798 are KEGG genes, often of other species, which seem to stand in for this genome's matching genes.

1. Valine--Pyruvate Aminotransferase (rxn29946_c), EC 2.6.1.66
   L-Valine + Pyruvate <=> 3-Methyl-2-oxobutanoate + L-Alanine  (cytosol)
   Genes: gvg:HMPREF0421_20798 or gvh:HMPREF9231_0108

2. Acetolactate Synthase (rxn27667_c), EC 2.2.1.6
   Pyruvate + H+ + 2-Oxobutyrate <=> CO2 + 2-Aceto-2-hydroxybutanoate  (cytosol)
   Genes: gvg:HMPREF0421_20896

3. (S)-2-acetolactate pyruvate-lyase (carboxylating) (rxn30334_c), EC 2.2.1.6, 4.1.3.18
   2 Pyruvate + H+ => CO2 + (2S)-2-hydroxy-2-methyl-3-oxobutanoate  (cytosol)
   Genes: gvg:HMPREF0421_20896

Genes: gvg:HMPREF0421_20798, gvh:HMPREF9231_0108, gvg:HMPREF0421_20896